Hyphomicrobium-nitrativorans (paromita98/RECONSTRUCTION-OF-GENOME-SCALE-METABOLIC-MODEL): L-serine biosynthesis I
Organism: Hyphomicrobium nitrativorans
5 reactions and 2 genes.

reaction | equation | compartment | EC | gene rule | PMID
rxn00420_c0: O-phospho-L-serine phosphohydrolase | H2O + phosphoserine → Phosphate + L-Serine | cytosol | 3.1.3.3 | - | -
rxn01101_c0: 3-Phospho-D-glycerate:NAD+ 2-oxidoreductase | NAD + 3-Phosphoglycerate ⇌ H+ + NADH + 3-Phosphonooxypyruvate | cytosol | 1.1.1.95 | NC_022997_1_540118_541077 | -
rxn02914_c0: 3-Phosphoserine:2-oxoglutarate aminotransferase | 2-Oxoglutarate + phosphoserine ⇌ L-Glutamate + 3-Phosphonooxypyruvate | cytosol | 2.6.1.52 | NC_022997_1_1547308_1548366 | -
rxn03445_c0: O-Phospho-4-hydroxy-L-threonine:2-oxoglutarate aminotransferase | 2-Oxoglutarate + 4-(Phosphonooxy)-threonine ⇌ L-Glutamate + 2-Oxo-3-hydroxy-4-phosphobutanoate | cytosol | 2.6.1.52 | NC_022997_1_1547308_1548366 | -
rxn02046_c0: D-O-Phosphoserine phosphohydrolase | H2O + D-O-Phosphoserine → Phosphate + D-Serine | cytosol | 3.1.3.3 | - | -

Genes: NC_022997_1_540118_541077, NC_022997_1_1547308_1548366